One subsystem of 1316412.3 (emmamglass/Bacterial_Pathogens_GENRE_Database), a genome-scale metabolic model of Streptococcus sp. HSISS3: 21 reactions and 32 genes.
The model file names no subsystems; reactions are grouped by the subsystem or pathway that their identifiers have in BiGG, VMH, KEGG or MetaCyc, so a group may be only a fragment of its pathway.
Gene identifiers with a prefix, such as stj:SALIVA_0301, appear to be sequence matches in KEGG and can belong to other species.

1. L-Serine:tRNA(Ser) ligase (AMP-forming), EC 6.1.1.11
   tRNA(Ser) + ATP + L-Serine <=> L-Seryl-tRNA(Ser) + PPi + AMP + 2 H+  (cytosol)
   Genes: stj:SALIVA_0301

2. L-Leucine:tRNA(Leu) ligase (AMP-forming), EC 6.1.1.4
   L-Leucine + tRNA(Leu) + ATP <=> L-Leucyl-tRNA + PPi + AMP + H+  (cytosol)
   Genes: seqi:A6J79_04045 or stra:ATM98_08285

3. L-Cysteine:tRNA(Cys) ligase (AMP-forming), EC 6.1.1.16
   tRNA(Cys) + ATP + L-Cysteine <=> L-Cysteinyl-tRNA(Cys) + PPi + AMP + H+  (cytosol)
   Genes: mpu:MYPU_1770 or ssr:SALIVB_0117

4. L-Phenylalanine:tRNA(Ala) ligase (AMP-forming), EC 6.1.1.20
   tRNA(Phe) + ATP + L-Phenylalanine <=> L-Phenylalanyl-tRNA(Phe) + PPi + AMP + H+  (cytosol)
   Genes: ste:STER_1267 or euc:EC1_13440 or ssr:SALIVB_0814 or stf:Ssal_00890

5. L-Lysine:tRNALys ligase (AMP-forming), EC 6.1.1.6
   L-Lysine + tRNA(Lys) + ATP <=> L-Lysyl-tRNA + PPi + AMP  (cytosol)
   Genes: ahk:NCTC10172_01115 or ssr:SALIVB_1349 or sbh:SBI_07794

6. L-Tyrosine:tRNA(Tyr) ligase (AMP-forming), EC 6.1.1.1
   tRNA(Tyr) + ATP + L-Tyrosine <=> L-Tyrosyl-tRNA(Tyr) + PPi + AMP + H+  (cytosol)
   Genes: mbc:MYB_02065 or stj:SALIVA_1938

7. L-Threonine:tRNA(Thr) ligase (AMP-forming), EC 6.1.1.3
   L-Threonine + tRNA(Thr) + ATP <=> L-Threonyl-tRNA(Thr) + PPi + AMP + 2 H+  (cytosol)
   Genes: stc:str0572

8. Arginyl-tRNA synthetase, EC 6.1.1.19
   tRNA(Arg) + ATP + L-Arginine <=> L-Arginyl-tRNA + PPi + AMP + H+  (cytosol)
   Genes: ssah:HSISS4_00036

9. Aspartyl-tRNA synthetase, EC 6.1.1.12, 6.1.1.23
   tRNA(Asp) + ATP + L-Aspartate <=> L-Aspartyl-tRNA(Asp) + PPi + AMP + H+  (cytosol)
   Genes: seqi:A6J79_02645

10. L-Methionine:tRNAMet ligase (AMP-forming), EC 6.1.1.10
   tRNA(Met) + ATP + L-Methionine <=> PPi + AMP + H+ + L-Methionyl-tRNA  (cytosol)
   Genes: ssr:SALIVB_0443

11. L-Tryptophan -tRNA(Trp) ligase (AMP-forming), EC 6.1.1.2
   tRNA(Trp) + ATP + L-Tryptophan <=> L-Tryptophanyl-tRNA(Trp) + PPi + AMP + H+  (cytosol)
   Genes: ssr:SALIVB_2145

12. Asparaginyl-Trna Synthetase, Miotchondrial, EC 6.1.1.22
   tRNA(Asn) + ATP + L-Asparagine <=> PPi + AMP + H+ + Asn-tRNA(Asn)  (cytosol)
   Genes: ssr:SALIVB_0877

13. Asp-tRNA(Asn):L-glutamine amido-ligase (ADP-forming), EC 6.3.5.6
   Asn-tRNA(Asn) + ADP + Phosphate + L-Glutamate + 2 H+ <=> Asp-tRNA(Asn) + H2O + ATP + L-Glutamine  (cytosol)
   Genes: ste:STER_1592 or stj:SALIVA_1696 or scf:Spaf_1656

14. Glu-Trna(Gln):L-Glutamine Amido-Ligase(Adp-Forming), EC 6.3.5.7
   L-Glutamine + Glu-tRNA(Gln) + H2O + ATP <=> Phosphate + L-Glutamate + Gln-tRNA(Gln) + ADP + H+  (cytosol)
   Genes: ste:STER_1592 or stj:SALIVA_1696 or scf:Spaf_1656

15. Glutamate-Trna Ligase (Glutamyl-Trna Synthetase) (Glurs), Putative, EC 6.1.1.24
   tRNA(Gln) + ATP + L-Glutamate <=> PPi + AMP + Glu-tRNA(Gln)  (cytosol)
   Genes: strs:SSAL8618_09300

16. L-Proline:tRNA(Pro) ligase (AMP-forming), EC 6.1.1.15
   tRNA(Pro) + ATP + L-Proline <=> L-Prolyl-tRNA(Pro) + PPi + AMP + 2 H+  (cytosol)
   Genes: ssr:SALIVB_0219

17. Isoleucyl-tRNA synthetase, EC 6.1.1.5
   tRNA(Ile) + ATP + L-Isoleucine <=> L-Isoleucyl-tRNA(Ile) + PPi + AMP + H+  (cytosol)
   Genes: gxl:H845_2502 or stj:SALIVA_0796

18. Histidyl-tRNA synthetase, EC 6.1.1.21
   L-Histidine + tRNA(His) + ATP <=> L-Histidyl-tRNA(His) + PPi + AMP + H+  (cytosol)
   Genes: strs:SSAL8618_09930

19. Glycine:tRNA(Gly) ligase (AMP-forming), EC 6.1.1.14
   tRNA(Gly) + ATP + Glycine <=> Glycyl-tRNA(Gly) + PPi + AMP + H+  (cytosol)
   Genes: scp:HMPREF0833_11983 or stj:SALIVA_0491

20. L-Valine:tRNAVal ligase (AMP-forming), EC 6.1.1.9
   tRNA(Val) + ATP + L-Valine <=> L-Valyl-tRNA(Val) + PPi + AMP + H+  (cytosol)
   Genes: stj:SALIVA_0459

21. Alanine---Trna Ligase, EC 6.1.1.7
   ATP + L-Alanine + tRNA(Ala) <=> PPi + AMP + H+ + L-Alanyl-tRNA  (cytosol)
   Genes: seqi:A6J79_05155

Subsystem: Aminoacyl-tRNA biosynthesis